4 hydroxyphenylacetate catabolism in an organism or community that the file does not name
Subsystem of E3R18 (sirno/niche_expansion_data), a genome-scale metabolic model of an organism or community that the file does not name. It holds 4 reactions and 1 gene.
The model file names no subsystems; reactions are grouped by the subsystem or pathway that their identifiers have in BiGG, VMH, KEGG or MetaCyc, so a group may be only a fragment of its pathway.

1. 3 4 dihydroxyphenylacetate 2 3 dioxygenase, EC 1.13.11.15
   O2 + 3-4-Dihydroxyphenylacetate => H+ + 2-Hydroxy-5-carboxymethylmuconate-Semialdehyde  (cytosol)

2. 5 carboxy 2 oxohept 3 enedioate decarboxylation
   H+ + 5-Carboxy-2-oxohept-3-enedioate => CO2 + 2-Hydroxyhepta-2-4-dienedioate  (cytosol)
   Genes: SEED_fig_6666666_289138_peg_457

3. 2hh24dd hydratase
   H2O + 2-Hydroxyhepta-2-4-dienedioate => 4-Hydroxy-2-ketopimelate  (cytosol)

4. 4h2kpi Lyase, EC 4.1.2.52
   4-Hydroxy-2-ketopimelate => Pyruvate + Succinic semialdehyde  (cytosol)